De Novo Triacylglycerol Biosynthesis TG(i-24:0/13:0/i-15:0) (SMP0104401, PW105441)

Organism: Mus musculus
Category: Metabolic

Summary
A triglyceride (TG, triacylglycerol, TAG, or triacylglyceride) is an ester derived from glycerol and three fatty acids. Triglycerides are the main constituents of body fat in humans and other animals, as well as vegetable fat. They are also present in the blood to enable the bidirectional transference of adipose fat and blood glucose from the liver, and are a major component of human skin oils (Wikipedia). De novo biosynthesis of triglycerides is also known as the phosphatidic acid pathway, and it is mainly associated with the liver and adipose tissue. All membrane-localized enzymes are coloured dark green in the image. First, dihydroxyacetone phosphate (or glycerone phosphate) from glycolysis is used by the cytosolic enzyme glycerol-3-phosphate dehydrogenase [NAD(+)] to synthesize sn-glycerol 3-phosphate. Second, the mitochondrial outer membrane enzyme glycerol-3-phosphate acyltransferase esterifies an acyl-group to the sn-1 position of sn-glycerol 3-phosphate to form 1-acyl-sn-glycerol 3-phosphate (lysophosphatidic acid or LPA). The next three steps are localized to the endoplasmic reticulum membrane. The enzyme 1-acyl-sn-glycerol-3-phosphate acyltransferase converts LPA into phosphatidic acid (1,2-diacyl-sn-glycerol 3-phosphate) by esterifying an acyl-group to the sn-2 position of the glycerol backbone. Next, magnesium-dependent phosphatidate phosphatase catalyzes the conversion of phosphatidic acid into diacylglycerol. Last, the enzyme diacylglycerol O-acyltransferase synthesizes triacylglycerol from diacylglycerol and a fatty acyl-CoA.

Proteins
Diacylglycerol O-acyltransferase 1 (Dgat1, Q9Z2A7); Glycerol-3-phosphate acyltransferase 1, mitochondrial (Gpam, Q61586); Phosphatidate phosphatase LPIN1 (Lpin1, Q91ZP3); 1-acyl-sn-glycerol-3-phosphate acyltransferase beta (Agpat2, Q8K3K7); Glycerol-3-phosphate dehydrogenase [NAD(+)], cytoplasmic (Gpd1, P13707)

Metabolites
Coenzyme A; DG(i-24:0/13:0/0:0); Dihydroxyacetone phosphate; Glycerol 3-phosphate; Hydrogen Ion; Isopentadecanoyl-CoA; Isotetracosanoyl-CoA; LPA(i-24:0/0:0); NAD; NADH; PA(i-24:0/13:0); Phosphate; TG(i-24:0/13:0/i-15:0); Tridecanoyl-CoA; Water

Reactions
1. NADH + Dihydroxyacetone phosphate + Hydrogen Ion => NAD + Glycerol 3-phosphate; catalysed by Glycerol-3-phosphate dehydrogenase [NAD(+)], cytoplasmic (Gpd1)
2. Isotetracosanoyl-CoA + Glycerol 3-phosphate => Coenzyme A + LPA(i-24:0/0:0); catalysed by Glycerol-3-phosphate acyltransferase 1, mitochondrial (Gpam)
3. Transport: LPA(i-24:0/0:0) [Mitochondrial Outer Membrane] => LPA(i-24:0/0:0) [Endoplasmic Reticulum Membrane]
4. Tridecanoyl-CoA + LPA(i-24:0/0:0) => Coenzyme A + PA(i-24:0/13:0); catalysed by 1-acyl-sn-glycerol-3-phosphate acyltransferase beta (Agpat2)
5. Water + PA(i-24:0/13:0) => Phosphate + DG(i-24:0/13:0/0:0); catalysed by Phosphatidate phosphatase LPIN1 (Lpin1)
6. Isopentadecanoyl-CoA + DG(i-24:0/13:0/0:0) => Coenzyme A + TG(i-24:0/13:0/i-15:0); catalysed by Diacylglycerol O-acyltransferase 1 (Dgat1)

Linked pathways
Glycolysis via Dihydroxyacetone phosphate